One subsystem of Lactobacillus casei UW1 (Tjmoutinho/Lactobacillus), a genome-scale metabolic model of Lacticaseibacillus casei UW1: 3 reactions and 1 gene.
The model file names no subsystems; reactions are grouped by the subsystem or pathway that their identifiers have in BiGG, VMH, KEGG or MetaCyc, so a group may be only a fragment of its pathway.

1. rxn07875, EC 1.2.1.-, 1.2.1.86
   H2O + NAD + Geranial <-> NADH + 2 H+ + Geranic acid  (cytosol)
   Genes: 1051660_._3_._peg_._74

2. rxn07876, EC 1.2.1.-
   H2O + NAD + (R)-(+)-Citronellal <-> NADH + 2 H+ + Citronellate  (cytosol)
   Genes: 1051660_._3_._peg_._74

3. rxn07885, EC 1.2.1.-
   H2O + NAD + (S)-(-)-Citronellal <-> NADH + 2 H+ + Citronellate  (cytosol)
   Genes: 1051660_._3_._peg_._74

Subsystem: Geraniol degradation